Organism: Homo sapiens
Category: Metabolic

Description:
A triglyceride (TG, triacylglycerol, TAG, or triacylglyceride) is an ester derived from glycerol and three fatty acids. Triglycerides are the main constituents of body fat in humans and other animals, as well as vegetable fat. They are also present in the blood to enable the bidirectional transference of adipose fat and blood glucose from the liver, and are a major component of human skin oils. (Wikipedia) De novo biosynthesis of triglycerides is also known as the phosphatidic acid pathway, and it is mainly associated with the liver and adipose tissue. All membrane-localized enzymes are coloured dark green in the image. First, dihydroxyacetone phosphate (or glycerone phosphate) from glycolysis is used by the cytosolic enzyme glycerol-3-phosphate dehydrogenase [NAD(+)] to synthesize sn-glycerol 3-phosphate. Second, the mitochondrial outer membrane enzyme glycerol-3-phosphate acyltransferase esterifies an acyl-group to the sn-1 position of sn-glycerol 3-phosphate to form 1-acyl-sn-glycerol 3-phosphate (lysophosphatidic acid or LPA). The next three steps are localized to the endoplasmic reticulum membrane. The enzyme 1-acyl-sn-glycerol-3-phosphate acyltransferase converts LPA into phosphatidic acid (1,2-diacyl-sn-glycerol 3-phosphate) by esterifying an acyl-group to the sn-2 position of the glycerol backbone. Next, magnesium-dependent phosphatidate phosphatase catalyzes the conversion of phosphatidic acid into diacylglycerol. Last, the enzyme diacylglycerol O-acyltransferase synthesizes triacylglycerol from diacylglycerol and a fatty acyl-CoA.

Reactions and transport:
1. NADH + Dihydroxyacetone phosphate + Hydrogen Ion => NAD + Glycerol 3-phosphate; catalysed by Glycerol-3-phosphate dehydrogenase [NAD(+)], cytoplasmic (GPD1)
2. Isoheneicosanoyl-CoA + Glycerol 3-phosphate => Coenzyme A + LPA(i-21:0/0:0); catalysed by Glycerol-3-phosphate acyltransferase 1, mitochondrial (GPAM)
3. LPA(i-21:0/0:0) + Isoheptadecanoyl-CoA => Coenzyme A + PA(i-21:0/i-17:0); catalysed by 1-acyl-sn-glycerol-3-phosphate acyltransferase alpha (AGPAT1)
4. Water + PA(i-21:0/i-17:0) => DG(i-21:0/i-17:0/0:0) + Phosphate; catalysed by Phosphatidate phosphatase LPIN1 (LPIN1)
5. DG(i-21:0/i-17:0/0:0) + Isotetradecanoyl-CoA => Coenzyme A + TG(i-21:0/i-17:0/i-14:0); catalysed by Diacylglycerol O-acyltransferase 1 (DGAT1)

Linked pathways:
Glycolysis via Dihydroxyacetone phosphate

Proteins:
Glycerol-3-phosphate acyltransferase 1, mitochondrial (GPAM, Q9HCL2); Glycerol-3-phosphate dehydrogenase [NAD(+)], cytoplasmic (GPD1, P21695); 1-acyl-sn-glycerol-3-phosphate acyltransferase alpha (AGPAT1, Q99943); Diacylglycerol O-acyltransferase 1 (DGAT1, O75907); Phosphatidate phosphatase LPIN1 (LPIN1, Q14693)

Metabolites:
Coenzyme A; DG(i-21:0/i-17:0/0:0); Dihydroxyacetone phosphate; Glycerol 3-phosphate; Hydrogen Ion; Isoheneicosanoyl-CoA; Isoheptadecanoyl-CoA; Isotetradecanoyl-CoA; LPA(i-21:0/0:0); NAD; NADH; PA(i-21:0/i-17:0); Phosphate; TG(i-21:0/i-17:0/i-14:0); Water

References:
PMID 18238778, PMID 21873652, PMID 16214399, PMID 8944226, PMID 24549054, PMID 7772607, PMID 14702039, PMID 17974005

Pathway: De Novo Triacylglycerol Biosynthesis TG(i-21:0/i-17:0/i-14:0) (SMP0041395, PW042299)